Fatty acid elongation (odd-chain) in Homo sapiens
Subsystem of ecModel (SysBioChalmers/EnzymeConstrained_humanModels), a genome-scale metabolic model of Homo sapiens. It holds 42 reactions and 12 genes.

1. (arm) (arm_HMR_2259)
   H+ + heptadecanoyl-CoA + malonyl-CoA -> pmet_HMR_2259  (cytosol)
   Genes: ELOVL5 or ELOVL1 or ELOVL7 or ELOVL6 or ELOVL2

2. (No1) (HMR_2259No1)
   0.00010288 prot_Q9NYP7 [extracellular] + pmet_HMR_2259 [cytosol] -> 3-oxononadecanoyl-CoA [cytosol] + CO2 [cytosol] + CoA [cytosol]
   Genes: ELOVL5

3. (No1) (HMR_2260No1)
   3-oxononadecanoyl-CoA [cytosol] + H+ [cytosol] + NADPH [cytosol] + 4.7893e-05 prot_Q53GQ0 [extracellular] -> 3-hydroxynonadecanoyl-CoA [cytosol] + NADP+ [cytosol]
   Genes: HSD17B12

4. (arm) (arm_HMR_2261)
   3-hydroxynonadecanoyl-CoA -> pmet_HMR_2261  (cytosol)
   Genes: HACD3 or HIGD2A or HACD1 or HACD4 or HACD2

5. (No1) (HMR_2261No1)
   6.6138e-11 prot_Q9P035 [extracellular] + pmet_HMR_2261 [cytosol] -> (2E)-nonadecenoyl-CoA [cytosol] + H2O [cytosol]
   Genes: HACD3

6. (No1) (HMR_2262No1)
   (2E)-nonadecenoyl-CoA [cytosol] + H+ [cytosol] + NADPH [cytosol] + 0.0016244 prot_Q9NZ01 [extracellular] -> NADP+ [cytosol] + nonadecanoyl-CoA [cytosol]
   Genes: TECR

7. (arm) (arm_HMR_2263)
   H+ + malonyl-CoA + nonadecanoyl-CoA -> pmet_HMR_2263  (cytosol)
   Genes: ELOVL5 or ELOVL1 or ELOVL7 or ELOVL6 or ELOVL2

8. (No1) (HMR_2263No1)
   0.00010288 prot_Q9NYP7 [extracellular] + pmet_HMR_2263 [cytosol] -> 3-oxoheneicosanoyl-CoA [cytosol] + CO2 [cytosol] + CoA [cytosol]
   Genes: ELOVL5

9. (No1) (HMR_2264No1)
   3-oxoheneicosanoyl-CoA [cytosol] + H+ [cytosol] + NADPH [cytosol] + 4.7893e-05 prot_Q53GQ0 [extracellular] -> 3-hydroxyheneicosanoyl-CoA [cytosol] + NADP+ [cytosol]
   Genes: HSD17B12

10. (arm) (arm_HMR_2265)
   3-hydroxyheneicosanoyl-CoA -> pmet_HMR_2265  (cytosol)
   Genes: HACD3 or HIGD2A or HACD1 or HACD4 or HACD2

11. (No1) (HMR_2265No1)
   6.6138e-11 prot_Q9P035 [extracellular] + pmet_HMR_2265 [cytosol] -> (2E)-heneicosenoyl-CoA [cytosol] + H2O [cytosol]
   Genes: HACD3

12. (No1) (HMR_2266No1)
   (2E)-heneicosenoyl-CoA [cytosol] + H+ [cytosol] + NADPH [cytosol] + 0.0016244 prot_Q9NZ01 [extracellular] -> heneicosanoyl-CoA [cytosol] + NADP+ [cytosol]
   Genes: TECR

13. (arm) (arm_HMR_2267)
   H+ + heneicosanoyl-CoA + malonyl-CoA -> pmet_HMR_2267  (cytosol)
   Genes: ELOVL5 or ELOVL1 or ELOVL7 or ELOVL6 or ELOVL2

14. (No1) (HMR_2267No1)
   0.00010288 prot_Q9NYP7 [extracellular] + pmet_HMR_2267 [cytosol] -> 3-oxotricosanoyl-CoA [cytosol] + CO2 [cytosol] + CoA [cytosol]
   Genes: ELOVL5

15. (No1) (HMR_2268No1)
   3-oxotricosanoyl-CoA [cytosol] + H+ [cytosol] + NADPH [cytosol] + 4.7893e-05 prot_Q53GQ0 [extracellular] -> 3-hydroxytricosanoyl-CoA [cytosol] + NADP+ [cytosol]
   Genes: HSD17B12

16. (arm) (arm_HMR_2269)
   3-hydroxytricosanoyl-CoA -> pmet_HMR_2269  (cytosol)
   Genes: HACD3 or HIGD2A or HACD1 or HACD4 or HACD2

17. (No1) (HMR_2269No1)
   6.6138e-11 prot_Q9P035 [extracellular] + pmet_HMR_2269 [cytosol] -> (2E)-tricosenoyl-CoA [cytosol] + H2O [cytosol]
   Genes: HACD3

18. (No1) (HMR_2270No1)
   (2E)-tricosenoyl-CoA [cytosol] + H+ [cytosol] + NADPH [cytosol] + 0.0016244 prot_Q9NZ01 [extracellular] -> NADP+ [cytosol] + tricosanoyl-CoA [cytosol]
   Genes: TECR

19. (No2) (HMR_2269No2)
   6.6138e-11 prot_Q9BW72 [extracellular] + pmet_HMR_2269 [cytosol] -> (2E)-tricosenoyl-CoA [cytosol] + H2O [cytosol]
   Genes: HIGD2A

20. (No3) (HMR_2269No3)
   6.6138e-11 prot_B0YJ81 [extracellular] + pmet_HMR_2269 [cytosol] -> (2E)-tricosenoyl-CoA [cytosol] + H2O [cytosol]
   Genes: HACD1

21. (No4) (HMR_2269No4)
   6.6138e-11 prot_Q5VWC8 [extracellular] + pmet_HMR_2269 [cytosol] -> (2E)-tricosenoyl-CoA [cytosol] + H2O [cytosol]
   Genes: HACD4

22. (No5) (HMR_2269No5)
   6.6138e-11 prot_Q6Y1H2 [extracellular] + pmet_HMR_2269 [cytosol] -> (2E)-tricosenoyl-CoA [cytosol] + H2O [cytosol]
   Genes: HACD2

23. (No2) (HMR_2267No2)
   0.00010288 prot_Q9BW60 [extracellular] + pmet_HMR_2267 [cytosol] -> 3-oxotricosanoyl-CoA [cytosol] + CO2 [cytosol] + CoA [cytosol]
   Genes: ELOVL1

24. (No3) (HMR_2267No3)
   0.00010288 prot_A1L3X0 [extracellular] + pmet_HMR_2267 [cytosol] -> 3-oxotricosanoyl-CoA [cytosol] + CO2 [cytosol] + CoA [cytosol]
   Genes: ELOVL7

25. (No4) (HMR_2267No4)
   0.00010288 prot_Q9H5J4 [extracellular] + pmet_HMR_2267 [cytosol] -> 3-oxotricosanoyl-CoA [cytosol] + CO2 [cytosol] + CoA [cytosol]
   Genes: ELOVL6

26. (No5) (HMR_2267No5)
   0.00010288 prot_Q9NXB9 [extracellular] + pmet_HMR_2267 [cytosol] -> 3-oxotricosanoyl-CoA [cytosol] + CO2 [cytosol] + CoA [cytosol]
   Genes: ELOVL2

27. (No2) (HMR_2265No2)
   6.6138e-11 prot_Q9BW72 [extracellular] + pmet_HMR_2265 [cytosol] -> (2E)-heneicosenoyl-CoA [cytosol] + H2O [cytosol]
   Genes: HIGD2A

28. (No3) (HMR_2265No3)
   6.6138e-11 prot_B0YJ81 [extracellular] + pmet_HMR_2265 [cytosol] -> (2E)-heneicosenoyl-CoA [cytosol] + H2O [cytosol]
   Genes: HACD1

29. (No4) (HMR_2265No4)
   6.6138e-11 prot_Q5VWC8 [extracellular] + pmet_HMR_2265 [cytosol] -> (2E)-heneicosenoyl-CoA [cytosol] + H2O [cytosol]
   Genes: HACD4

30. (No5) (HMR_2265No5)
   6.6138e-11 prot_Q6Y1H2 [extracellular] + pmet_HMR_2265 [cytosol] -> (2E)-heneicosenoyl-CoA [cytosol] + H2O [cytosol]
   Genes: HACD2

31. (No2) (HMR_2263No2)
   0.00010288 prot_Q9BW60 [extracellular] + pmet_HMR_2263 [cytosol] -> 3-oxoheneicosanoyl-CoA [cytosol] + CO2 [cytosol] + CoA [cytosol]
   Genes: ELOVL1

32. (No3) (HMR_2263No3)
   0.00010288 prot_A1L3X0 [extracellular] + pmet_HMR_2263 [cytosol] -> 3-oxoheneicosanoyl-CoA [cytosol] + CO2 [cytosol] + CoA [cytosol]
   Genes: ELOVL7

33. (No4) (HMR_2263No4)
   0.00010288 prot_Q9H5J4 [extracellular] + pmet_HMR_2263 [cytosol] -> 3-oxoheneicosanoyl-CoA [cytosol] + CO2 [cytosol] + CoA [cytosol]
   Genes: ELOVL6

34. (No5) (HMR_2263No5)
   0.00010288 prot_Q9NXB9 [extracellular] + pmet_HMR_2263 [cytosol] -> 3-oxoheneicosanoyl-CoA [cytosol] + CO2 [cytosol] + CoA [cytosol]
   Genes: ELOVL2

35. (No2) (HMR_2261No2)
   6.6138e-11 prot_Q9BW72 [extracellular] + pmet_HMR_2261 [cytosol] -> (2E)-nonadecenoyl-CoA [cytosol] + H2O [cytosol]
   Genes: HIGD2A

36. (No3) (HMR_2261No3)
   6.6138e-11 prot_B0YJ81 [extracellular] + pmet_HMR_2261 [cytosol] -> (2E)-nonadecenoyl-CoA [cytosol] + H2O [cytosol]
   Genes: HACD1

37. (No4) (HMR_2261No4)
   6.6138e-11 prot_Q5VWC8 [extracellular] + pmet_HMR_2261 [cytosol] -> (2E)-nonadecenoyl-CoA [cytosol] + H2O [cytosol]
   Genes: HACD4

38. (No5) (HMR_2261No5)
   6.6138e-11 prot_Q6Y1H2 [extracellular] + pmet_HMR_2261 [cytosol] -> (2E)-nonadecenoyl-CoA [cytosol] + H2O [cytosol]
   Genes: HACD2

39. (No2) (HMR_2259No2)
   0.00010288 prot_Q9BW60 [extracellular] + pmet_HMR_2259 [cytosol] -> 3-oxononadecanoyl-CoA [cytosol] + CO2 [cytosol] + CoA [cytosol]
   Genes: ELOVL1

40. (No3) (HMR_2259No3)
   0.00010288 prot_A1L3X0 [extracellular] + pmet_HMR_2259 [cytosol] -> 3-oxononadecanoyl-CoA [cytosol] + CO2 [cytosol] + CoA [cytosol]
   Genes: ELOVL7

41. (No4) (HMR_2259No4)
   0.00010288 prot_Q9H5J4 [extracellular] + pmet_HMR_2259 [cytosol] -> 3-oxononadecanoyl-CoA [cytosol] + CO2 [cytosol] + CoA [cytosol]
   Genes: ELOVL6

42. (No5) (HMR_2259No5)
   0.00010288 prot_Q9NXB9 [extracellular] + pmet_HMR_2259 [cytosol] -> 3-oxononadecanoyl-CoA [cytosol] + CO2 [cytosol] + CoA [cytosol]
   Genes: ELOVL2

Genes: ELOVL5, ELOVL1, ELOVL7, ELOVL6, ELOVL2, HSD17B12, HACD3, HIGD2A, HACD1, HACD4, HACD2, TECR